# Other glycan degradation - Dolichospermum sp. DL01
KEGG pathway doc00511
Organism: Dolichospermum sp. DL01 (Prokaryotes > Bacteria > Cyanobacteriota > Dolichospermum)
The steps and any description are KEGG's general ones. This genome's genes are matched to them by orthology.
Only part of this genome's gene assignments is listed here.
Class: Metabolism > Glycan biosynthesis and metabolism

Genes:
  HEQ26_09285: alpha-mannosidase [K01191; EC 3.2.1.24]
